One subsystem of AGORA2 Staphylococcus aureus M1256, a genome-scale metabolic model of Staphylococcus aureus M1256, version 2.01: 9 reactions and 8 genes.

1. acetyl-CoA C-acyltransferase (butanoyl-CoA) (r), EC 2.3.1.16
   Acetyl-CoA + Butanoyl-CoA ⇌ 3-Oxohexanoyl-CoA + CoA  (cytosol)
   Genes: (WWG_RS16615 or WWG_RS05150 or WWG_RS04570) or (WWG_RS16615 or WWG_RS04570)

2. acetyl-CoA C-acyltransferase (hexanoyl-CoA) (r), EC 2.3.1.16
   Acetyl-CoA + Hexanoyl-CoA (n-C6:0CoA) ⇌ 3-Oxooctanoyl-CoA + CoA  (cytosol)
   Genes: WWG_RS16615 or WWG_RS05150 or WWG_RS04570

3. acetyl-CoA C-acyltransferase (octanoyl-CoA) (r), EC 2.3.1.16
   Acetyl-CoA + Octanoyl-CoA (n-C8:0CoA) ⇌ 3-Oxodecanoyl-CoA + CoA  (cytosol)
   Genes: WWG_RS04570 or WWG_RS16615 or WWG_RS05150

4. acetyl-CoA C-acyltransferase (decanoyl-CoA) (r), EC 2.3.1.16
   Acetyl-CoA + Decanoyl-CoA (n-C10:0CoA) ⇌ 3-Oxododecanoyl-CoA + CoA  (cytosol)
   Genes: WWG_RS05150 or WWG_RS16615 or WWG_RS04570

5. acetyl-CoA C-acyltransferase (dodecanoyl-CoA) (r), EC 2.3.1.16
   Acetyl-CoA + Dodecanoyl-CoA (n-C12:0CoA) ⇌ 3-Oxotetradecanoyl-CoA + CoA  (cytosol)
   Genes: WWG_RS04570 or WWG_RS16615 or WWG_RS05150

6. acetyl-CoA C-acyltransferase (tetradecanoyl-CoA) (r), EC 2.3.1.16
   Acetyl-CoA + Tetradecanoyl-CoA (n-C14:0CoA) ⇌ 3-oxopalmitoyl-CoA(4-) + CoA  (cytosol)
   Genes: WWG_RS05150 or WWG_RS16615 or WWG_RS04570

7. Acetyl Coenzyme A Carboxylase, EC 6.4.1.2
   Acetyl-CoA + ATP + Bicarbonate → ADP + H+ + Malonyl-CoA + phosphate  (cytosol)
   Genes: WWG_RS11740 or WWG_RS11735

8. Malonyl Coenzyme A-Acp Transacylase, EC 2.3.1.85
   acyl carrier protein + Malonyl-CoA ⇌ CoA + Malonyl-[acyl-carrier protein]  (cytosol)
   Genes: WWG_RS13670

9. Acetyl Coenzyme A Acp Transacylase, EC 2.3.1.38
   acyl carrier protein + Acetyl-CoA ⇌ Acetyl-ACP + CoA  (cytosol)
   Genes: WWG_RS14905 and WWG_RS14910

Genes: WWG_RS16615, WWG_RS05150, WWG_RS04570, WWG_RS11740, WWG_RS11735, WWG_RS14905, WWG_RS14910, WWG_RS13670

Subsystem: Fatty acid oxidation